Cardiolipin Biosynthesis CL(i-13:0/i-16:0/i-13:0/a-17:0) (SMP0058316, PW059241)

Organism: Homo sapiens
Category: Disease

Summary:
Cardiolipin (CL) is an important component of the inner mitochondrial membrane where it constitutes about 20% of the total lipid composition. It is essential for the optimal function of numerous enzymes that are involved in mitochondrial energy metabolism. (Wikipedia) Cardiolipin biosynthesis occurs mainly in the mitochondria, but there also exists an alternative synthesis route for CDP-diacylglycerol that takes place in the endoplasmic reticulum. This second route may supplement this pathway. All membrane-localized enzymes are coloured dark green in the image. First, dihydroxyacetone phosphate (or glycerone phosphate) from glycolysis is used by the cytosolic enzyme glycerol-3-phosphate dehydrogenase [NAD(+)] to synthesize sn-glycerol 3-phosphate. Second, the mitochondrial outer membrane enzyme glycerol-3-phosphate acyltransferase esterifies an acyl-group to the sn-1 position of sn-glycerol 3-phosphate to form 1-acyl-sn-glycerol 3-phosphate (lysophosphatidic acid or LPA). Third, the enzyme 1-acyl-sn-glycerol-3-phosphate acyltransferase converts LPA into phosphatidic acid (PA or 1,2-diacyl-sn-glycerol 3-phosphate) by esterifying an acyl-group to the sn-2 position of the glycerol backbone. PA is then transferred to the inner mitochondrial membrane to continue cardiolipin synthesis. Fourth, magnesium-dependent phosphatidate cytidylyltransferase catalyzes the conversion of PA into CDP-diacylglycerol. Fifth, CDP-diacylglycerol--glycerol-3-phosphate 3-phosphatidyltransferase synthesizes phosphatidylglycerophosphate (PGP). Sixth, phosphatidylglycerophosphatase and protein-tyrosine phosphatase dephosphorylates PGP to form phosphatidylglycerol (PG). Last, cardiolipin synthase catalyzes the synthesis of cardiolipin by transferring a phosphatidyl group from a second CDP-diacylglycerol to PG. It requires a divalent metal cation cofactor. Newly synthesized cardiolipins undergo remodeling, a process carried out by the enzyme tafazzin. A mutated tafazzin gene disrupts this post-synthetic remodeling and causes Barth syndrome (BTHS), an X-linked human disease (PMID: 16973164). BTHS patients seem to lack acyl specificity and consequently, many potential cardiolipin species can exist (PMID: 16226238).

Reactions:
1. NADH + Dihydroxyacetone phosphate + Hydrogen Ion => NAD + Glycerol 3-phosphate; enzyme: Glycerol-3-phosphate dehydrogenase [NAD(+)], cytoplasmic (GPD1)
2. Isotridecanoyl-CoA + Glycerol 3-phosphate => Coenzyme A + LPA(i-13:0/0:0); enzyme: Glycerol-3-phosphate acyltransferase 1, mitochondrial (GPAM)
3. LPA(i-13:0/0:0) + Isohexadecanoyl-CoA => Coenzyme A + PA(i-13:0/i-16:0); enzyme: 1-acyl-sn-glycerol-3-phosphate acyltransferase epsilon (AGPAT5)
4. PA(i-13:0/i-16:0) + Cytidine triphosphate => CDP-DG(i-13:0/i-16:0) + Pyrophosphate; enzyme: Phosphatidate cytidylyltransferase 2 (CDS2); EC 2.7.7.41
5. CDP-DG(i-13:0/i-16:0) + Glycerol 3-phosphate => Cytidine monophosphate + PGP(i-13:0/i-16:0); enzyme: CDP-diacylglycerol--glycerol-3-phosphate 3-phosphatidyltransferase, mitochondrial (PGS1); EC 2.7.8.5
6. Water + PGP(i-13:0/i-16:0) => PG(i-13:0/i-16:0) + Phosphate; enzyme: Phosphatidylglycerophosphatase and protein-tyrosine phosphatase 1 (PTPMT1)
7. PG(i-13:0/i-16:0) + CDP-DG(i-13:0/a-17:0) => CL(i-13:0/i-16:0/i-13:0/a-17:0) + Cytidine monophosphate; enzyme: Cardiolipin synthase (CRLS1)

Linked pathways:
Glycolysis via Dihydroxyacetone phosphate

Proteins:
Phosphatidate cytidylyltransferase 2 (CDS2, O95674); Cardiolipin synthase (CRLS1, Q9UJA2); CDP-diacylglycerol--glycerol-3-phosphate 3-phosphatidyltransferase, mitochondrial (PGS1, Q32NB8); Glycerol-3-phosphate acyltransferase 1, mitochondrial (GPAM, Q9HCL2); Glycerol-3-phosphate dehydrogenase [NAD(+)], cytoplasmic (GPD1, P21695); Phosphatidylglycerophosphatase and protein-tyrosine phosphatase 1 (PTPMT1, Q8WUK0); 1-acyl-sn-glycerol-3-phosphate acyltransferase epsilon (AGPAT5, Q9NUQ2)

Metabolites:
CDP-DG(i-13:0/a-17:0); CDP-DG(i-13:0/i-16:0); CL(i-13:0/i-16:0/i-13:0/a-17:0); Coenzyme A; Cytidine monophosphate; Cytidine triphosphate; Dihydroxyacetone phosphate; Glycerol 3-phosphate; Hydrogen Ion; Isohexadecanoyl-CoA; Isotridecanoyl-CoA; LPA(i-13:0/0:0); NAD; NADH; PA(i-13:0/i-16:0); PG(i-13:0/i-16:0); PGP(i-13:0/i-16:0); Phosphate; Pyrophosphate; Water

References:
PMID 16678169, PMID 21173190, PMID 22409430, PMID 18238778, PMID 16460752, PMID 24549054, PMID 7772607, PMID 14702039, PMID 17974005